Path2Models BMID000000141447: Biosynthesis of ansamycins
Organism: Clostridium acetobutylicum (strain ATCC 824 / DSM 792 / JCM 1419 / LMG 5710 / VKM B-1787)
1 reaction and 2 genes.
The model assigns no subsystems; reactions are grouped by the KEGG pathway of their KEGG reaction, so a group may be only a fragment of its pathway. Arrows are two-way because the pipeline did not curate directions.

1. sedoheptulose-7-phosphate:D-glyceraldehyde-3-phosphate glycolaldehydetransferase (MNXR60191_i), EC 2.2.1.-, 2.2.1.1
   sedoheptulose 7-phosphate(2-) + 1-deoxy-1-imino-D-erythrose 4-phosphate <-> 3-amino-3-deoxy-D-fructose 6-phosphate + D-ribose 5-phosphate  (intracellular)
   Genes: CA_C0944 or CA_C1348

Genes: CA_C0944, CA_C1348